Exchange/demand reaction in Roseburia nov ERR1204035
Subsystem of AGORA2 Roseburia nov ERR1204035, a genome-scale metabolic model of Roseburia nov ERR1204035, version 2.01. It holds 125 reactions and 109 genes.

1. Demand for ATP, Cytosolic (DM_atp_c_)
   ATP + H2O → ADP + H+ + phosphate  (cytosol)

2. DNA replication (dreplication)
   → DNA replication  (cytosol)
   Genes: ERR1204035.contigs.RAST.CDS.3753 and ERR1204035.contigs.RAST.CDS.2748 and unknown gene and (ERR1204035.contigs.RAST.CDS.1219 or ERR1204035.contigs.RAST.CDS.2409) and (ERR1204035.contigs.RAST.CDS.3769 or ERR1204035.contigs.RAST.CDS.1871 or ERR1204035.contigs.RAST.CDS.3411) and (ERR1204035.contigs.RAST.CDS.1165 or ERR1204035.contigs.RAST.CDS.3358) and ERR1204035.contigs.RAST.CDS.732 and ERR1204035.contigs.RAST.CDS.1169 and ERR1204035.contigs.RAST.CDS.1414 and unknown genes and (ERR1204035.contigs.RAST.CDS.163 or ERR1204035.contigs.RAST.CDS.501) and ERR1204035.contigs.RAST.CDS.1073 and (ERR1204035.contigs.RAST.CDS.1166 or ERR1204035.contigs.RAST.CDS.3357) and ERR1204035.contigs.RAST.CDS.1290 and ERR1204035.contigs.RAST.CDS.2356 and ERR1204035.contigs.RAST.CDS.2747 and (ERR1204035.contigs.RAST.CDS.2857 or ERR1204035.contigs.RAST.CDS.1500) and unknown gene and ERR1204035.contigs.RAST.CDS.3711 and ERR1204035.contigs.RAST.CDS.2263 and ERR1204035.contigs.RAST.CDS.1170 and ERR1204035.contigs.RAST.CDS.394

3. Protein biosynthesis (pbiosynthesis)
   → Protein biosynthesis  (cytosol)
   Genes: ERR1204035.contigs.RAST.CDS.758 and ERR1204035.contigs.RAST.CDS.513 and ERR1204035.contigs.RAST.CDS.2085 and ERR1204035.contigs.RAST.CDS.3627 and ERR1204035.contigs.RAST.CDS.1872 and ERR1204035.contigs.RAST.CDS.2078 and unknown gene and ERR1204035.contigs.RAST.CDS.3519 and ERR1204035.contigs.RAST.CDS.1571 and unknown gene and ERR1204035.contigs.RAST.CDS.2083 and ERR1204035.contigs.RAST.CDS.2397 and ERR1204035.contigs.RAST.CDS.3696 and ERR1204035.contigs.RAST.CDS.1807 and ERR1204035.contigs.RAST.CDS.1247 and ERR1204035.contigs.RAST.CDS.3751 and ERR1204035.contigs.RAST.CDS.3613 and ERR1204035.contigs.RAST.CDS.2077 and ERR1204035.contigs.RAST.CDS.2790 and ERR1204035.contigs.RAST.CDS.1248 and ERR1204035.contigs.RAST.CDS.2081 and ERR1204035.contigs.RAST.CDS.1469 and ERR1204035.contigs.RAST.CDS.2096 and ERR1204035.contigs.RAST.CDS.2639 and ERR1204035.contigs.RAST.CDS.562 and ERR1204035.contigs.RAST.CDS.1172 and ERR1204035.contigs.RAST.CDS.2220 and unknown gene and ERR1204035.contigs.RAST.CDS.1409 and ERR1204035.contigs.RAST.CDS.2093 and ERR1204035.contigs.RAST.CDS.1207 and ERR1204035.contigs.RAST.CDS.2086 and ERR1204035.contigs.RAST.CDS.2095 and ERR1204035.contigs.RAST.CDS.2072 and (ERR1204035.contigs.RAST.CDS.553 or ERR1204035.contigs.RAST.CDS.1573) and ERR1204035.contigs.RAST.CDS.1866 and ERR1204035.contigs.RAST.CDS.1427 and ERR1204035.contigs.RAST.CDS.1218 and ERR1204035.contigs.RAST.CDS.3612 and ERR1204035.contigs.RAST.CDS.2073 and ERR1204035.contigs.RAST.CDS.2345 and ERR1204035.contigs.RAST.CDS.2071 and ERR1204035.contigs.RAST.CDS.2099 and ERR1204035.contigs.RAST.CDS.561 and ERR1204035.contigs.RAST.CDS.2419 and ERR1204035.contigs.RAST.CDS.2742 and ERR1204035.contigs.RAST.CDS.1470 and ERR1204035.contigs.RAST.CDS.2087 and ERR1204035.contigs.RAST.CDS.2082 and ERR1204035.contigs.RAST.CDS.2075 and ERR1204035.contigs.RAST.CDS.583 and ERR1204035.contigs.RAST.CDS.3695 and ERR1204035.contigs.RAST.CDS.2097 and ERR1204035.contigs.RAST.CDS.1572 and ERR1204035.contigs.RAST.CDS.2068 and ERR1204035.contigs.RAST.CDS.2418 and ERR1204035.contigs.RAST.CDS.2067 and ERR1204035.contigs.RAST.CDS.2084 and ERR1204035.contigs.RAST.CDS.1422 and ERR1204035.contigs.RAST.CDS.2664 and unknown gene and ERR1204035.contigs.RAST.CDS.2076 and ERR1204035.contigs.RAST.CDS.661 and ERR1204035.contigs.RAST.CDS.1723 and ERR1204035.contigs.RAST.CDS.1471 and ERR1204035.contigs.RAST.CDS.2070 and ERR1204035.contigs.RAST.CDS.2069 and ERR1204035.contigs.RAST.CDS.2074 and ERR1204035.contigs.RAST.CDS.2079 and ERR1204035.contigs.RAST.CDS.3710 and ERR1204035.contigs.RAST.CDS.1082 and ERR1204035.contigs.RAST.CDS.2203 and ERR1204035.contigs.RAST.CDS.2080 and ERR1204035.contigs.RAST.CDS.3517 and ERR1204035.contigs.RAST.CDS.1870 and ERR1204035.contigs.RAST.CDS.1570 and ERR1204035.contigs.RAST.CDS.554

4. RNA transcription (rtranscription)
   → RNA transcription  (cytosol)
   Genes: ERR1204035.contigs.RAST.CDS.1173 and unknown gene and ERR1204035.contigs.RAST.CDS.1466 and ERR1204035.contigs.RAST.CDS.1413 and ERR1204035.contigs.RAST.CDS.1425 and ERR1204035.contigs.RAST.CDS.1069 and ERR1204035.contigs.RAST.CDS.2733 and unknown genes and ERR1204035.contigs.RAST.CDS.1467 and unknown gene and ERR1204035.contigs.RAST.CDS.2098 and ERR1204035.contigs.RAST.CDS.2858

Boundary reactions, cytosol, leaves the system: 4-Hydroxy-benzyl alcohol; 5-deoxyribose; Biotin.

Boundary reactions, cytosol, both ways: 4,5-dihydroxy-2,3-pentanedione; Produced biomass; Peptidoglycan polymer (n-1 subunits).

Boundary reactions, extracellular space, both ways: meso-2,6-Diaminoheptanedioate; L-cysteate(1-); Acetate; N-acetyl-D-glucosamine; Adenosylcobalamin; L-alanine; L-alanyl-L-aspartate; L-alanyl-L-glutamine; L-alanyl-L-glutamate; L-alanylglycine; L-alanyl-L-histidine; L-alanyl-L-leucine; L-alanyl-L-threonine; L-arabinose; Arbutin; L-arginine; Biotin; Butyrate; butanesulfonate; calcium(2+); Cob(I)alamin; Cob(II)alamin; Cadmium; L-cysteinylglycine; Chloride; Carbon dioxide; Co2+; cytosine; Cu2+; 2-deoxy-D-ribose; ethanesulfonate; Fe2+; Fe3+; Folate; Formate; D-Fructose; Fumarate; D-Galactose; galactitol; D-Glucosamine; D-glucose; L-glutamine; L-glutamate; Glycyl-L-asparagine; Glycyl-L-aspartate; Gly-Cys; Glycyl-L-glutamine; Glycyl-L-glutamate; Glycylleucine; Glycyl-L-methionine; Glycylphenylalanine; Glycylproline; Glycyl-L-tyrosine; proton; Water; hexanesulfonate; Hg2+; L-histidine; Hypoxanthine; L-isoleucine; Inosine; Isethionic acid; potassium; D-lactate; L-lactate; L-leucine; linoleate; gamma-linolenate; Maltose; Maltohexaose; maltotriose; D-Mannose; Melibiose; D-Methionine; L-methionine; L-methionyl-L-alanine; L-methionine-R-sulfoxide; L-Methionine Sulfoxide; magnesium; Mn2+; D-Mannitol; 3-(n-Morpholino)Propanesulfonic Acid; Menaquinone 7; methanesulfonate; Sodium; Ammonium; Nitrate; O2; Ornithine; Lead; L-phenylalanine; Protoheme; hydrogenphosphate; (R)-Pantothenate; Putrescine; D-ribose; Riboflavin; Salicin; D-glucitol; L-serine; Siroheme; sulfate; Spermidine; Succinate; Sucrose; sulfoacetate; Taurine; Thiamin; Trehalose; L-tryptophan; L-tyrosine; uracil; L-valine; aldehydo-D-xylose; Zinc.

Genes: ERR1204035.contigs.RAST.CDS.3753, ERR1204035.contigs.RAST.CDS.2748, ERR1204035.contigs.RAST.CDS.1219, ERR1204035.contigs.RAST.CDS.2409, ERR1204035.contigs.RAST.CDS.3769, ERR1204035.contigs.RAST.CDS.1871, ERR1204035.contigs.RAST.CDS.3411, ERR1204035.contigs.RAST.CDS.1165, ERR1204035.contigs.RAST.CDS.3358, ERR1204035.contigs.RAST.CDS.732, ERR1204035.contigs.RAST.CDS.1169, ERR1204035.contigs.RAST.CDS.1414, ERR1204035.contigs.RAST.CDS.163, ERR1204035.contigs.RAST.CDS.501, ERR1204035.contigs.RAST.CDS.1073, ERR1204035.contigs.RAST.CDS.1166, ERR1204035.contigs.RAST.CDS.3357, ERR1204035.contigs.RAST.CDS.1290, ERR1204035.contigs.RAST.CDS.2356, ERR1204035.contigs.RAST.CDS.2747, ERR1204035.contigs.RAST.CDS.2857, ERR1204035.contigs.RAST.CDS.1500, ERR1204035.contigs.RAST.CDS.3711, ERR1204035.contigs.RAST.CDS.2263, ERR1204035.contigs.RAST.CDS.1170, ERR1204035.contigs.RAST.CDS.394, ERR1204035.contigs.RAST.CDS.758, ERR1204035.contigs.RAST.CDS.513, ERR1204035.contigs.RAST.CDS.2085, ERR1204035.contigs.RAST.CDS.3627, ERR1204035.contigs.RAST.CDS.1872, ERR1204035.contigs.RAST.CDS.2078, ERR1204035.contigs.RAST.CDS.3519, ERR1204035.contigs.RAST.CDS.1571, ERR1204035.contigs.RAST.CDS.2083, ERR1204035.contigs.RAST.CDS.2397, ERR1204035.contigs.RAST.CDS.3696, ERR1204035.contigs.RAST.CDS.1807, ERR1204035.contigs.RAST.CDS.1247, ERR1204035.contigs.RAST.CDS.3751, ERR1204035.contigs.RAST.CDS.3613, ERR1204035.contigs.RAST.CDS.2077, ERR1204035.contigs.RAST.CDS.2790, ERR1204035.contigs.RAST.CDS.1248, ERR1204035.contigs.RAST.CDS.2081, ERR1204035.contigs.RAST.CDS.1469, ERR1204035.contigs.RAST.CDS.2096, ERR1204035.contigs.RAST.CDS.2639, ERR1204035.contigs.RAST.CDS.562, ERR1204035.contigs.RAST.CDS.1172, ERR1204035.contigs.RAST.CDS.2220, ERR1204035.contigs.RAST.CDS.1409, ERR1204035.contigs.RAST.CDS.2093, ERR1204035.contigs.RAST.CDS.1207, ERR1204035.contigs.RAST.CDS.2086, ERR1204035.contigs.RAST.CDS.2095, ERR1204035.contigs.RAST.CDS.2072, ERR1204035.contigs.RAST.CDS.553, ERR1204035.contigs.RAST.CDS.1573, ERR1204035.contigs.RAST.CDS.1866, ERR1204035.contigs.RAST.CDS.1427, ERR1204035.contigs.RAST.CDS.1218, ERR1204035.contigs.RAST.CDS.3612, ERR1204035.contigs.RAST.CDS.2073, ERR1204035.contigs.RAST.CDS.2345, ERR1204035.contigs.RAST.CDS.2071, ERR1204035.contigs.RAST.CDS.2099, ERR1204035.contigs.RAST.CDS.561, ERR1204035.contigs.RAST.CDS.2419, ERR1204035.contigs.RAST.CDS.2742, ERR1204035.contigs.RAST.CDS.1470, ERR1204035.contigs.RAST.CDS.2087, ERR1204035.contigs.RAST.CDS.2082, ERR1204035.contigs.RAST.CDS.2075, ERR1204035.contigs.RAST.CDS.583, ERR1204035.contigs.RAST.CDS.3695, ERR1204035.contigs.RAST.CDS.2097, ERR1204035.contigs.RAST.CDS.1572, ERR1204035.contigs.RAST.CDS.2068, ERR1204035.contigs.RAST.CDS.2418, ERR1204035.contigs.RAST.CDS.2067, ERR1204035.contigs.RAST.CDS.2084, ERR1204035.contigs.RAST.CDS.1422, ERR1204035.contigs.RAST.CDS.2664, ERR1204035.contigs.RAST.CDS.2076, ERR1204035.contigs.RAST.CDS.661, ERR1204035.contigs.RAST.CDS.1723, ERR1204035.contigs.RAST.CDS.1471, ERR1204035.contigs.RAST.CDS.2070, ERR1204035.contigs.RAST.CDS.2069, ERR1204035.contigs.RAST.CDS.2074, ERR1204035.contigs.RAST.CDS.2079, ERR1204035.contigs.RAST.CDS.3710, ERR1204035.contigs.RAST.CDS.1082, ERR1204035.contigs.RAST.CDS.2203, ERR1204035.contigs.RAST.CDS.2080, ERR1204035.contigs.RAST.CDS.3517, ERR1204035.contigs.RAST.CDS.1870, ERR1204035.contigs.RAST.CDS.1570, ERR1204035.contigs.RAST.CDS.554, ERR1204035.contigs.RAST.CDS.1173, ERR1204035.contigs.RAST.CDS.1466, ERR1204035.contigs.RAST.CDS.1413, ERR1204035.contigs.RAST.CDS.1425, ERR1204035.contigs.RAST.CDS.1069, ERR1204035.contigs.RAST.CDS.2733, ERR1204035.contigs.RAST.CDS.1467, ERR1204035.contigs.RAST.CDS.2098, ERR1204035.contigs.RAST.CDS.2858